A KEGG organism pathway
Organism: Clostridioides difficile R20291 (Prokaryotes > Bacteria > Clostridia > Clostridioides)
The steps and any description are KEGG's general ones. This genome's genes are matched to them by orthology.

Reaction sequence 1
1. 5-(2-Hydroxyethyl)-4-methylthiazole => 4-Methyl-5-(2-phosphooxyethyl)thiazole. ATP + 5-(2-Hydroxyethyl)-4-methylthiazole <=> ADP + 4-Methyl-5-(2-phosphooxyethyl)thiazole (R04448, EC 2.7.1.50). Catalysed by hydroxyethylthiazole kinase: thiK (CDR20291_1498).
2. New starting compound: 4-Amino-5-hydroxymethyl-2-methylpyrimidine => 4-Amino-2-methyl-5-(phosphooxymethyl)pyrimidine. ATP + 4-Amino-5-hydroxymethyl-2-methylpyrimidine <=> ADP + 4-Amino-2-methyl-5-(phosphooxymethyl)pyrimidine (R03471, EC 2.7.1.49). Catalysed by hydroxymethylpyrimidine/phosphomethylpyrimidine kinase: thiD (CDR20291_1497).
3. 4-Amino-2-methyl-5-(phosphooxymethyl)pyrimidine => 4-Amino-5-hydroxymethyl-2-methylpyrimidine diphosphate. ATP + 4-Amino-2-methyl-5-(phosphooxymethyl)pyrimidine <=> ADP + 4-Amino-5-hydroxymethyl-2-methylpyrimidine diphosphate (R04509, EC 2.7.4.7). Catalysed by hydroxymethylpyrimidine/phosphomethylpyrimidine kinase: thiD.
4. 4-Amino-5-hydroxymethyl-2-methylpyrimidine diphosphate + 4-Methyl-5-(2-phosphooxyethyl)thiazole => Thiamin monophosphate. 4-Amino-5-hydroxymethyl-2-methylpyrimidine diphosphate + 4-Methyl-5-(2-phosphooxyethyl)thiazole <=> Diphosphate + Thiamin monophosphate (R03223, EC 2.5.1.3). Catalysed by thiamine-phosphate pyrophosphorylase: thiE1 (CDR20291_1499), thiE2 (CDR20291_1605).

Reaction sequence 2 (genes listed for only part of it)
1. Sulfur-carrier protein => Adenylyl-[sulfur-carrier protein]. Sulfur-carrier protein + ATP <=> Adenylyl-[sulfur-carrier protein] + Diphosphate (R07459, EC 2.7.7.73). Catalysed by sulfur carrier protein ThiS adenylyltransferase: thiF (CDR20291_1602).
2. Adenylyl-[sulfur-carrier protein] => Thiocarboxy-[sulfur-carrier protein]. [Enzyme]-S-sulfanylcysteine + Adenylyl-[sulfur-carrier protein] + Reduced acceptor <=> AMP + Thiocarboxy-[sulfur-carrier protein] + [Enzyme]-cysteine + Acceptor (R07461, EC 2.8.1.4). Catalysed by tRNA uracil 4-sulfurtransferase: thiI (CDR20291_0682).
3. New starting compound: L-Tyrosine => Iminoglycine. L-Tyrosine + S-Adenosyl-L-methionine + Reduced acceptor <=> Iminoglycine + 4-Cresol + 5'-Deoxyadenosine + L-Methionine + Acceptor (R10246, EC 4.1.99.19). Catalysed by 2-iminoacetate synthase: thiH (CDR20291_1604), CDR20291_2062.
4. 1-Deoxy-D-xylulose 5-phosphate + Iminoglycine + Thiocarboxy-[sulfur-carrier protein] => 2-[(2R,5Z)-2-Carboxy-4-methylthiazol-5(2H)-ylidene]ethyl phosphate. 1-Deoxy-D-xylulose 5-phosphate + Iminoglycine + Thiocarboxy-[sulfur-carrier protein] <=> 2-[(2R,5Z)-2-Carboxy-4-methylthiazol-5(2H)-ylidene]ethyl phosphate + Sulfur-carrier protein + 2 H2O (R10247, EC 2.8.1.10). Catalysed by thiazole synthase: thiG (CDR20291_1603).
5. 2-[(2R,5Z)-2-Carboxy-4-methylthiazol-5(2H)-ylidene]ethyl phosphate => 2-(2-Carboxy-4-methylthiazol-5-yl)ethyl phosphate. Reaction R09977. No gene is listed for this step.
6. New starting compound: Aminoimidazole ribotide => 4-Amino-2-methyl-5-(phosphooxymethyl)pyrimidine. Aminoimidazole ribotide + S-Adenosyl-L-methionine <=> 4-Amino-2-methyl-5-(phosphooxymethyl)pyrimidine + 5'-Deoxyadenosine + L-Methionine + Formate + CO (R03472, EC 4.1.99.17). Catalysed by phosphomethylpyrimidine synthase: CDR20291_0046, thiC (CDR20291_1600).
7. 4-Amino-2-methyl-5-(phosphooxymethyl)pyrimidine => 4-Amino-5-hydroxymethyl-2-methylpyrimidine diphosphate. Reaction R04509 (thiD), as in step 3 of reaction sequence 1.
8. 4-Amino-5-hydroxymethyl-2-methylpyrimidine diphosphate + 2-(2-Carboxy-4-methylthiazol-5-yl)ethyl phosphate => Thiamin monophosphate. 4-Amino-5-hydroxymethyl-2-methylpyrimidine diphosphate + 2-(2-Carboxy-4-methylthiazol-5-yl)ethyl phosphate <=> Thiamin monophosphate + Diphosphate + CO2 (R10712, EC 2.5.1.3). Catalysed by thiamine-phosphate pyrophosphorylase: thiE1, thiE2.
9. Thiamin monophosphate => Thiamin diphosphate. Reaction R00617. No gene is listed for this step.

Further reactions
Thiamin monophosphate => Thiamine. Thiamin monophosphate + H2O <=> Thiamine + Orthophosphate (R02135, EC 3.1.3.100). Catalysed by ribosome biogenesis GTPase / thiamine phosphate phosphatase: CDR20291_2462, CDR20291_3212.
Thiamine => Thiamin diphosphate. ATP + Thiamine <=> AMP + Thiamin diphosphate (R00619, EC 2.7.6.2). Catalysed by thiamine pyrophosphokinase: CDR20291_2460.
Thiamin diphosphate => Thiamin monophosphate. Thiamin diphosphate + H2O <=> Thiamin monophosphate + Orthophosphate (R00615, EC 3.6.1.-). Catalysed by ribosome biogenesis GTPase / thiamine phosphate phosphatase: CDR20291_2462, CDR20291_3212.
Thiamin diphosphate => Thiamin triphosphate. Thiamin diphosphate + ADP <=> Thiamin triphosphate + AMP (R11319, EC 2.7.4.3). Catalysed by adenylate kinase: adk (CDR20291_0088).
D-Glyceraldehyde 3-phosphate + Pyruvate => 1-Deoxy-D-xylulose 5-phosphate. Pyruvate + D-Glyceraldehyde 3-phosphate <=> 1-Deoxy-D-xylulose 5-phosphate + CO2 (R05636, EC 2.2.1.7). Catalysed by 1-deoxy-D-xylulose-5-phosphate synthase: dxs (CDR20291_1045).
[Enzyme]-cysteine + L-Cysteine => [Enzyme]-S-sulfanylcysteine. [Enzyme]-cysteine + L-Cysteine <=> [Enzyme]-S-sulfanylcysteine + L-Alanine (R07460, EC 2.8.1.7). Catalysed by cysteine desulfurase: iscS1 (CDR20291_0681), iscS2 (CDR20291_1119).

The pathway described above: Thiamine metabolism - Clostridioides difficile R20291
KEGG pathway cdl00730
Class: Metabolism > Metabolism of cofactors and vitamins

Modules complete in this genome
Thiamine salvage pathway, HMP/HET => TMP (M00899)
